One subsystem of 1352356.3 (emmamglass/Bacterial_Pathogens_GENRE_Database), a genome-scale metabolic model of Helicobacter pylori SouthAfrica20: 5 reactions and 6 genes.
The model file names no subsystems; reactions are grouped by the subsystem or pathway that their identifiers have in BiGG, VMH, KEGG or MetaCyc, so a group may be only a fragment of its pathway.
Identifiers like mhw:ACT01_07725 are KEGG genes, often of other species, which seem to stand in for this genome's matching genes.

1. Phosphatidylglycerol:Membrane-Derived-Oligosaccharide-D-Glucose Glycerophosphotransferase, EC 2.7.8.20
   Diglucosyl-diacylglycerol + Phosphatidylglycerol <-> Glycerophosphoglycoglycerolipid + 1,2-Diacyl-sn-glycerol  (cytosol)
   Genes: mhw:ACT01_07725

2. ATP:1,2-diacylglycerol 3-phosphotransferase, EC 2.7.1.107
   1,2-Diacyl-sn-glycerol + ATP <-> ADP + H+ + 1,2-diacyl-sn-glycerol 3-phosphate  (cytosol)
   Genes: hpys:HPSA20_0731

3. Acyl-Coa:1-Acyl-Sn-Glycerol-3-Phosphate 2-O-Acyltransferase, EC 2.3.1.51
   CoA + 2 H+ + 1,2-diacyl-sn-glycerol 3-phosphate <-> 1-Acyl-sn-glycerol 3-phosphate + Acyl-CoA  (cytosol)
   Genes: hpys:HPSA20_1674

4. acyl-CoA:sn-glycerol-3-phosphate 1-O-acyltransferase, EC 2.3.1.15
   Glycerol-3-phosphate + Acyl-CoA + H+ <-> 1-Acyl-sn-glycerol 3-phosphate + CoA  (cytosol)
   Genes: hpys:HPSA20_0221 or hes:HPSA_07190

5. UDPglucose:1,2-diacylglycerol 3-D-glucosyltransferase, EC 2.4.1.157, 2.4.1.336
   UDP-glucose + 1,2-Diacyl-sn-glycerol <-> Glcbeta1->3acyl2Gro + UDP  (cytosol)
   Genes: mpz:Marpi_0366

Subsystem: Glycerolipid metabolism